One subsystem of 1965572.0 (lanl/friendlyNets), a genome-scale metabolic model of Pseudoflavonifractor sp. An176: 3 reactions.
The model file names no subsystems; reactions are grouped by the subsystem or pathway that their identifiers have in BiGG, VMH, KEGG or MetaCyc, so a group may be only a fragment of its pathway.

1. 1,4-dihydroxy-2-naphthoate octaprenyltransferase, EC 2.5.1.74
   1-4-Dihydroxy-2-naphthoate + Farnesylfarnesylgeraniol => 2-Demethylmenaquinol 8 + CO2 + PPi  (cytosol)

2. S-adenosylmethione:2-demthylmenaquinole methyltransferase (menaquinone 8), EC 2.1.1.163
   S-Adenosyl-L-methionine + 2-Demethylmenaquinol 8 => S-Adenosyl-homocysteine + H+ + Menaquinol 8  (cytosol)

3. 5-demethylubiquinone-8 methyltransferase, EC 2.1.1.64
   S-Adenosyl-L-methionine + 2-Octaprenyl-3-methyl-5-hydroxy-6-methoxy-1,4-benzoquinone => S-Adenosyl-homocysteine + H+ + Ubiquinol-8  (cytosol)

Subsystem: superpathway of chorismate metabolism